Path2Models BMID000000142594: Novobiocin biosynthesis
Organism: Pseudomonas aeruginosa B136-33
1 reaction and 5 genes.
The model assigns no subsystems; reactions are grouped by the KEGG pathway of their KEGG reaction, so a group may be only a fragment of its pathway. Arrows are two-way because the pipeline did not curate directions.

1. L-tyrosine:2-oxoglutarate aminotransferase (MNXR32524_i), EC 2.6.1.1, 2.6.1.5, 2.6.1.57, 2.6.1.9
   2-oxoglutarate + L-tyrosine zwitterion <-> 3-(4-hydroxyphenyl)pyruvate + L-glutamate  (intracellular)
   Genes: G655_09020 or G655_12365 or G655_22865 or G655_09100 or G655_21000

Genes: G655_09020, G655_12365, G655_22865, G655_09100, G655_21000